SRR9274653.asm1 (Gibbons-Lab/2021_microbiome_course_data): PEP-dependent transporter
Organism: an organism or community that the file does not name
3 reactions and 2 genes.
The model file names no subsystems; reactions are grouped by the subsystem or pathway that their identifiers have in BiGG, VMH, KEGG or MetaCyc, so a group may be only a fragment of its pathway.

reaction | equation | compartment | EC | gene rule | PMID
FUCpts | L-fuculose [extracellular space] + Phosphoenolpyruvate [cytosol] => L-Fuculose 1-phosphate [cytosol] + Pyruvate [cytosol] | several | - | - | -
GLCADpts | Alpha D-glucose [extracellular space] + Phosphoenolpyruvate [cytosol] => Alpha-D-glucose 6 phosphate [cytosol] + Pyruvate [cytosol] | several | - | k141_8_68 | -
SBTpts: D-sorbitol transport via PEP:Pyr PTS | Phosphoenolpyruvate [cytosol] + D-Sorbitol [extracellular space] => Pyruvate [cytosol] + D-Sorbitol 6-phosphate [cytosol] | several | - | k141_0_181 | -

Genes: k141_8_68, k141_0_181